One subsystem of Gut microbiome atlas model msp_0362, a genome-scale metabolic model of Clostridium saudiense (metagenomic species pangenome msp_0362): 8 reactions.
The model file names no subsystems; reactions are grouped by the subsystem or pathway that their identifiers have in BiGG, VMH, KEGG or MetaCyc, so a group may be only a fragment of its pathway.

1. UDP-N-acetylmuramoyl-L-alanyl-D-glutamyl-L-lysine:alanyl-D-alanine, EC 6.3.2.10
   ATP + Ala-Ala + UDP-N-acetylmuramoyl-L-alanyl-D-glutamyl-L-lysine → ADP + Phosphate + H+ + UDP-N-acetylmuramoyl-L-alanyl-D-glutamyl-L-lysyl-D-alanyl-D-alanine  (cytosol)

2. UDP-N-acetylmuramoyl-L-alanyl-D-glutamyl-L-lysine:alanyl-D-alanine, EC 6.3.2.10
   ATP + Ala-Ala + UDP-N-acetylmuramoyl-L-alanyl-gamma-D-glutamyl-L-lysine → ADP + Phosphate + H+ + UDPMurAc(oyl-L-Ala-D-gamma-Glu-L-Lys-D-Ala-D-Ala)  (cytosol)

3. UDPMurAc(oyl-L-Ala-D-gamma-Glu-L-Lys-D-Ala-D-Ala):undecaprenyl-, EC 2.7.8.13
   Undecaprenylphosphate + UDPMurAc(oyl-L-Ala-D-gamma-Glu-L-Lys-D-Ala-D-Ala) ⇌ UMP + MurAc(oyl-L-Ala-D-gamma-Glu-L-Lys-D-Ala-D-Ala)-diphospho- undecaprenol  (cytosol)

4. UDPMurAc(oyl-L-Ala-D-gamma-Glu-L-Lys-D-Ala-D-Ala):undecaprenyl-, EC 2.7.8.13
   Undecaprenylphosphate + UDP-N-acetylmuramoyl-L-alanyl-D-glutamyl-6-carboxy-L-lysyl-D-alanyl- D-alanine ⇌ UMP + Undecaprenyl-diphospho-N-acetylmuramoyl-L-alanyl-D-glutamyl-meso-2-6-diaminopimeloyl-D-alanyl-D-alanine  (cytosol)

5. UDP-N-acetylglucosamine-N-acetylmuramyl-(pentapeptide)pyrophosphoryl-undecaprenol N-acetylglucosamine transferase, EC 2.4.1.227
   UDP-N-acetylglucosamine + Undecaprenyl-diphospho-N-acetylmuramoyl-L-alanyl-D-glutamyl-meso-2-6-diaminopimeloyl-D-alanyl-D-alanine ⇌ UDP + Undecaprenyl-diphospho-N-acetylmuramoyl--N-acetylglucosamine-L-ala-D-glu-meso-2-6-diaminopimeloyl-D-ala-D-ala  (cytosol)

6. UDP-N-acetylglucosamine-N-acetylmuramyl-(pentapeptide)pyrophosphoryl-undecaprenol N-acetylglucosamine transferase, EC 2.4.1.227
   UDP-N-acetylglucosamine + MurAc(oyl-L-Ala-D-gamma-Glu-L-Lys-D-Ala-D-Ala)-diphospho- undecaprenol ⇌ UDP + Undecaprenyl-diphospho-N-acetylmuramoyl-(N-acetylglucosamine)-L-alanyl-gamma-D-glutamyl-L-lysyl-D-alanyl-D-alanine  (cytosol)

7. Undecaprenyl-diphospho-N-acetylmuramoyl-(N-acetylglucosamine)-, EC 6.3.1.2
   ATP + NH3 + Undecaprenyl-diphospho-N-acetylmuramoyl-(N-acetylglucosamine)-L-alanyl-gamma-D-glutamyl-L-lysyl-D-alanyl-D-alanine → ADP + Phosphate + H+ + Undecaprenyl-diphospho-N-acetylmuramoyl-(N-acetylglucosamine)-L-alanyl-D-isoglutaminyl-L-lysyl-D-alanyl-D-alanine  (cytosol)

8. Undecaprenyl-diphosphate phosphohydrolase, EC 3.6.1.27
   H2O + Bactoprenyl diphosphate → Phosphate + H+ + Undecaprenylphosphate  (cytosol)

Subsystem: Peptidoglycan biosynthesis